# Cardiolipin Biosynthesis CL(22:6(4Z,7Z,10Z,13Z,16Z,19Z)/22:5(7Z,10Z,13Z,16Z,19Z)/18:1(9Z)/18:0) (SMP0342443)

Organism: Mus musculus
Category: Metabolite Pathway / Metabolic

## Description
Cardiolipin (CL) is an important component of the inner mitochondrial membrane where it constitutes about 20% of the total lipid composition. It is essential for the optimal function of numerous enzymes that are involved in mitochondrial energy metabolism (Wikipedia). Cardiolipin biosynthesis occurs mainly in the mitochondria, but there also exists an alternative synthesis route for CDP-diacylglycerol that takes place in the endoplasmic reticulum. This second route may supplement this pathway. All membrane-localized enzymes are coloured dark green in the image. First, dihydroxyacetone phosphate (or glycerone phosphate) from glycolysis is used by the cytosolic enzyme glycerol-3-phosphate dehydrogenase [NAD(+)] to synthesize sn-glycerol 3-phosphate. Second, the mitochondrial outer membrane enzyme glycerol-3-phosphate acyltransferase esterifies an acyl-group to the sn-1 position of sn-glycerol 3-phosphate to form 1-acyl-sn-glycerol 3-phosphate (lysophosphatidic acid or LPA). Third, the enzyme 1-acyl-sn-glycerol-3-phosphate acyltransferase converts LPA into phosphatidic acid (PA or 1,2-diacyl-sn-glycerol 3-phosphate) by esterifying an acyl-group to the sn-2 position of the glycerol backbone. PA is then transferred to the inner mitochondrial membrane to continue cardiolipin synthesis. Fourth, magnesium-dependent phosphatidate cytidylyltransferase catalyzes the conversion of PA into CDP-diacylglycerol. Fifth, CDP-diacylglycerol--glycerol-3-phosphate 3-phosphatidyltransferase synthesizes phosphatidylglycerophosphate (PGP). Sixth, phosphatidylglycerophosphatase and protein-tyrosine phosphatase dephosphorylates PGP to form phosphatidylglycerol (PG). Last, cardiolipin synthase catalyzes the synthesis of cardiolipin by transferring a phosphatidyl group from a second CDP-diacylglycerol to PG. It requires a divalent metal cation cofactor.

## References
PMID 3027100, PMID 3755721, PMID 3015943, PMID 1721057, PMID 16682971, PMID 16141072